iSynCJ816-mmc12 (knicos/GEM-VIS): Glutamate metabolism
Organism: Synechocystis sp. PCC 6803
9 reactions and 11 genes.

- ATP + Deamino-NAD+ + L-Glutamine + H2O -> AMP + L-Glutamate + H+ + NAD+ + Diphosphate in the cytosol. NAD synthase (glutamine-hydrolysing) (EC 6.3.5.1), encoded by slr1691.
- ATP + L-Glutamate + tRNA(Glu) -> AMP + L-Glutamyl-tRNA(Glu) + Diphosphate in the cytosol. Glutamyl-tRNA synthetase (EC 6.1.1.17), encoded by sll0179.
- L-Glutamate + Glyoxylate -> 2-Oxoglutarate + Glycine in the cytosol. glycine aminotransferase (EC 2.6.1.4), encoded by sll1559.
- ATP + gamma-L-Glutamyl-L-cysteine + Glycine -> ADP + Glutathione + H+ + Orthophosphate in the cytosol. glutathione synthetase (EC 6.3.2.3), encoded by slr1238.
- ATP + L-Cysteine + L-Glutamate -> ADP + gamma-L-Glutamyl-L-cysteine + H+ + Orthophosphate in the cytosol. gamma-glutamylcysteine synthetase (EC 6.3.2.2), encoded by slr0990.
- D-Fructose 6-phosphate + L-Glutamine <-> D-Glucosamine 6-phosphate + L-Glutamate in the cytosol. glutamine-fructose-6-phosphate transaminase (EC 2.6.1.16), encoded by sll0220.
- D-Glutamate <-> L-Glutamate in the cytosol. glutamate racemase (EC 5.1.1.3), encoded by slr1746.
- ATP + L-Glutamine + L-Glutamyl-tRNA(Gln) + H2O -> ADP + Glutaminyl-tRNA + L-Glutamate + H+ + Orthophosphate in the cytosol. glutamyl-tRNA(Gln) amidotransferase (EC 6.3.5.7), encoded by sll1435 and slr0033 and slr0877.
- ATP + NH4+ + Xanthosine 5''-phosphate -> AMP + GMP + 2 H+ + Diphosphate in the cytosol. GMP synthase (EC 6.3.4.1), encoded by slr0213.